glucose and glucose-1-phosphate degradation in an organism or community that the file does not name
Subsystem of bin_133 (David-Lee86/min-com-choc), a genome-scale metabolic model of an organism or community that the file does not name. It holds 5 reactions and 2 genes.

reaction | equation | compartment | EC | gene rule | PMID
alpha-D-Glucose 1-phosphate 1,6-phosphomutase | α-D-glucopyranose 1-phosphate <-> D-glucopyranose 6-phosphate | cytosol | - | bin_133_contig13_25427_27154_- | -
D-Glucono-1,5-lactone lactonohydrolase | D-glucono-1,5-lactone + H2O -> H+ + D-gluconate | cytosol | - | - | -
D-Glucose-1-phosphate phosphohydrolase | H2O + α-D-glucopyranose 1-phosphate -> phosphate + D-glucopyranose | cytosol | - | - | -
ATP:D-glucose 6-phosphotransferase | D-glucopyranose + ATP -> D-glucopyranose 6-phosphate + ADP + H+ | cytosol | - | bin_133_contig4_361238_362203_- | -
D-glucose:ubiquinone oxidoreductase | a ubiquinone [cytosol] + D-glucopyranose [extracellular] -> a ubiquinol [cytosol] + D-glucono-1,5-lactone [extracellular] | several | - | - | -